One subsystem of GCA_000828055.2 (dienerlab/2026_strain_course), a genome-scale metabolic model of an organism or community that the file does not name: 6 reactions and 8 genes.

1. Glycolate oxidase, EC 1.1.99.14
   Glycolate + Ubiquinone-8 -> Glyoxalate + Ubiquinol-8  (cytosol)
   Genes: CP010523_2_2166

2. glyoxylate carboxy-lyase (dimerizing; tartronate-semialdehyde-forming), EC 4.1.1.47
   H+ + 2 Glyoxalate -> CO2 + Tartronate semialdehyde  (cytosol)
   Genes: CP010523_2_27 or CP010523_2_4292 or CP010523_2_4954

3. (R)-Glycerate:NAD+ oxidoreductase, EC 1.1.1.60
   H+ + Tartronate semialdehyde + NADH -> NAD + Glycerate  (cytosol)
   Genes: CP010523_2_566

4. ATP:(R)-glycerate 2-phosphotransferase, EC 2.7.1.165
   ATP + Glycerate -> H+ + ADP + 2-Phospho-D-glycerate  (cytosol)
   Genes: CP010523_2_3022 or CP010523_2_567 or CP010523_2_967

5. (R)-Glycerate:NADP+ oxidoreductase, EC 1.1.1.60
   H+ + Tartronate semialdehyde + NADPH -> NADP + Glycerate  (cytosol)
   Genes: CP010523_2_566

6. Glycolate:(FAD) 2-oxidoreductase, EC 1.1.99.14
   H+ + FAD + Glycolate -> Glyoxalate + FADH2  (cytosol)
   Genes: CP010523_2_2166

Subsystem: glycolate and glyoxylate degradation I